AGORA2 Helicobacter pylori GAM239Bi: Xenobiotics metabolism
Organism: Helicobacter pylori GAM239Bi
23 reactions and 13 genes.
Reactions are grouped by the subsystem they have in other AGORA2 strains.

reaction | equation | compartment | EC | gene rule | PMID
alcophosphamide:NAD+ oxidoreductase | Aldophosphamide + H+ + NADH ⇌ Alcophosphamide + NAD+ | cytoplasm | - | HMPREF1406_RS05215 or WP_025454229.1 or HMPREF1406_RS07835 | -
2-carboxybenzaldehyde dehydrogenase | H2O + NAD+ + o-Formylbenzoic acid ⇌ 2 H+ + NADH + Phthalate | cytoplasm | - | WP_001942906.1 or HMPREF1406_RS04200 | -
2-chloro-2,5-dihydro-5-oxofuran-2-acetate lyase | H+ + 2,3,5-Trichloro-cis,cis-muconate ⇌ Hydrochloric Acid + 2,5-Dichloro-carboxymethylenebut-2-en-4-olide | cytoplasm | - | WP_001943557.1 | -
3-Chloro-cis,cis-muconate cycloisomerisation | 3-Chloro-cis,cis-muconate + H+ ⇌ Hydrochloric Acid + 4-Carboxymethylenebut-2-en-4-olide | cytoplasm | - | WP_001943557.1 | -
2,5-Dichloro-cis,cis-muconate synthase | Hydrochloric Acid + trans-2-Chlorodienelactone ⇌ 2,5-Dichloro-cis,cis-muconate + H+ | cytoplasm | - | WP_001943557.1 | -
cis-3-Chloro-2-propene-1-ol:NAD+ oxidoreductase | cis-3-Chloro-2-propene-1-ol + NAD+ ⇌ cis-3-Chloroallyl aldehyde + H+ + NADH | cytoplasm | - | HMPREF1406_RS07835 or HMPREF1406_RS05215 or WP_025454229.1 | -
5-deoxy-5-fluorocytidine aminohydrolase | 5-Deoxy-5-fluorocytidine + H2O + H+ ⇌ 5-Deoxy-5-fluorouridine + Ammonium | cytoplasm | - | HMPREF1406_RS03675 | -
formaldehyde:NAD+ oxidoreductase (mycothiol-formylating) | formaldehyde + Mycothiol + NAD+ ⇌ H+ + NADH + S-Formylmycothiol | cytoplasm | - | HMPREF1406_RS04200 or WP_001942906.1 | -
5-fluoromuconolactone lyase (decyclizing) | 2-Fluoro-cis,cis-muconate + H+ ⇌ 5-Fluoromuconolactone | cytoplasm | - | WP_001943557.1 | -
5-fluorouridine monophosphate:diphosphate phospho-alpha-D-ribosyl-transferase | 5-Fluorouracil + H+ + 5-Phospho-alpha-D-ribose 1-diphosphate ⇌ 5-Fluorouridine monophosphate + Diphosphate | cytoplasm | - | WP_025454332.1 | -
ATP:guanidinoethyyl-methyl-phosphate phosphotransferase | ATP + Guanidinoethyl methyl phosphate ⇌ ADP + H+ + N-Phosphoguanidinoethyl methyl phosphate | cytoplasm | - | HMPREF1406_RS05465 | -
Trichloroethanol:NAD+ Oxidoreductase | Chloral Hydrate + H+ + NADH → Trichloroethanol + H2O + NAD+ | cytoplasm | 1.1.1.1 | WP_025454229.1 or HMPREF1406_RS05215 or HMPREF1406_RS07835 | -
4-Hydroxymethylsalicylaldehyde: NAD+ Oxidoreductase | 2-Hydroxy-4-hydroxymethyl-benzaldehyde + H2O + NAD+ ⇌ 4-Hydroxymethylsalicylate + 2 H+ + NADH | cytoplasm | - | WP_001942906.1 or HMPREF1406_RS04200 | -
1-Hydroxy-2-naphthaldehyde: NAD+ Oxidoreductase | 1-Hydroxy-2-naphthaldehyde + H2O + NAD+ ⇌ 1-Hydroxy-2-naphthoate + 2 H+ + NADH | cytoplasm | - | WP_001942906.1 or HMPREF1406_RS04200 | -
4-hydroxy-5-phenyltetrahydro-1,3-oxazin-2-one:NAD+ oxidoreductase | 4-Hydroxy-5-phenyltetrahydro-1,3-oxazin-2-one + NAD+ ⇌ 5-Phenyl-1,3-oxazinane-2,4-dione + H+ + NADH | cytoplasm | - | WP_025454229.1 or HMPREF1406_RS05215 or HMPREF1406_RS07835 | -
ATP:5-methyldeoxycytidine-5-phosphate phosphotransferase | ATP + Deoxy-5-methylcytidylate ⇌ 5-Methyldeoxycytidine diphosphate + ADP | cytoplasm | - | WP_001148063.1 | -
3-Methylsalicylaldehyde: NAD+ Oxidoreductase | H2O + 2-Hydroxy-3-methylbenzaldehyde + NAD+ ⇌ 3-Methylsalicylate + 2 H+ + NADH | cytoplasm | - | WP_001942906.1 or HMPREF1406_RS04200 | -
1-Naphthaldehyde: NAD+ Oxidoreductase | 1-Naphthaldehyde + H2O + NAD+ ⇌ alpha-Naphthoic acid + 2 H+ + NADH | cytoplasm | - | HMPREF1406_RS04200 or WP_001942906.1 | -
2-Naphthaldehyde: NAD+ Oxidoreductase | 2-Naphthaldehyde + H2O + NAD+ ⇌ beta-Naphthoic acid + 2 H+ + NADH | cytoplasm | - | WP_001942906.1 or HMPREF1406_RS04200 | -
2-phenyl-1,3-propanediol monocarbamate:NAD+ oxidoreductase | 2-Phenyl-1,3-propanediol monocarbamate + NAD+ ⇌ 3-Carbamoyl-2-phenylpropionaldehyde + H+ + NADH | cytoplasm | - | WP_025454229.1 or HMPREF1406_RS05215 or HMPREF1406_RS07835 | -
trans-3-Chloro-2-propene-1-ol:NAD+ oxidoreductase | NAD+ + trans-3-Chloro-2-propene-1-ol ⇌ H+ + NADH + trans-3-Chloroallyl aldehyde | cytoplasm | - | WP_025454229.1 or HMPREF1406_RS05215 or HMPREF1406_RS07835 | -
6-thioinosine 5-monophosphate:NAD+ oxidoreductase | 6-Thioinosine 5-monophosphate + H2O + NAD+ ⇌ 6-Thioxanthine 5-monophosphate + H+ + NADH | cytoplasm | - | WP_001943583.1 | -
ATP:viomycin O-phosphotransferase | ATP + Viomycin ⇌ ADP + H+ + O-Phosphoviomycin | cytoplasm | - | WP_001943225.1 or HMPREF1406_RS06125 | -

Genes: HMPREF1406_RS05215, WP_025454229.1, HMPREF1406_RS07835, WP_001942906.1, HMPREF1406_RS04200, WP_001943557.1, HMPREF1406_RS03675, WP_025454332.1, HMPREF1406_RS05465, WP_001148063.1, WP_001943583.1, WP_001943225.1, HMPREF1406_RS06125